EMBL GEMs Eubacterium plexicaudatum ASF492: Central Metabolism
Organism: Eubacterium plexicaudatum ASF492
3 reactions and 3 genes.
The model file names no subsystems; reactions are grouped by the subsystem or pathway that their identifiers have in BiGG, VMH, KEGG or MetaCyc, so a group may be only a fragment of its pathway.

reaction | equation | compartment | EC | gene rule | PMID
INS2D: Inositol 2-dehydrogenase | Myo-Inositol + NAD+ → H+ + NADH + 2-Inosose | cytosol | 1.1.1.18 | WP_004061211.1 | -
OCOAT1: 3-oxoacid CoA-transferase (Succinyl-CoA: acetoacetate) | Acetoacetate + Succinyl-CoA → Acetoacetyl-CoA + Succinate | cytosol | 2.8.3.5 | WP_004064430.1 | -
PPDK: Pyruvate,phosphate dikinase. | ATP + Phosphate + Pyruvate → AMP + H+ + Phosphoenolpyruvate + Diphosphate | cytosol | 2.7.9.1 | WP_004054461.1 | -